One subsystem of . (ModelSEED/MicrobiomeNotebooks), a genome-scale metabolic model of [Ruminococcus] lactaris ATCC 29176: 3 reactions and 4 genes.
The model file names no subsystems; reactions are grouped by the subsystem or pathway that their identifiers have in BiGG, VMH, KEGG or MetaCyc, so a group may be only a fragment of its pathway.

reaction | equation | compartment | EC | gene rule | PMID
ATP:glycerol 3-phosphotransferase | ATP + Glycerol -> ADP + H+ + Glycerol-3-phosphate | cytosol | 2.7.1.30 | DOLMEB_01260 | -
Glycerol:NAD+ oxidoreductase | NAD + Glycerol <-> NADH + H+ + D-Glyceraldehyde | cytosol | 1.1.1.-, 1.1.1.1, 1.1.1.21 | DOLMEB_00570 or DOLMEB_02110 | -
D-Glyceraldehyde:NAD+ oxidoreductase | H2O + NAD + D-Glyceraldehyde -> NADH + 2 H+ + Glycerate | cytosol | 1.2.1.3 | DOLMEB_03430 | -

Genes: DOLMEB_01260, DOLMEB_00570, DOLMEB_02110, DOLMEB_03430

Subsystem: Glycerolipid metabolism